Generated by getModelFromHomology using iTO977 and KEGG (ModelSEED/ModelSEEDDatabase): Porphyrin metabolism
Organism: an organism or community that the file does not name
9 reactions.

1. 5-aminolevulinate synthase, mitochondrial (HEM1), EC 2.3.1.37
   glycine + succinyl-CoA => CO2 + CoA + 5-aminolevulinate  (mitochondrion)

2. Protoporphyrinogen oxidase (HEM14), EC 1.3.3.4
   oxygen [cytoplasm] + protoporphyrinogen [mitochondrion] => protoporphyrin [mitochondrion]

3. Ferrochelatase, mitochondrial (HEM15), EC 4.99.1.1
   protoporphyrin => heme  (mitochondrion)

4. Porphobilinogen synthase (HEM2), EC 4.2.1.24
   2 5-aminolevulinate => porphobilinogen  (cytoplasm)

5. Porphobilinogen deaminase (HEM3), EC 2.5.1.61
   4 porphobilinogen => 4 NH3 + hydroxymethylbilane  (cytoplasm)

6. Uroporphyrinogen-III synthase (HEM4), EC 4.2.1.75
   hydroxymethylbilane => uroporphyrinogen III  (cytoplasm)

7. Uroporphyrinogen decarboxylase (HEM12), EC 4.1.1.37
   uroporphyrinogen III => 4 CO2 + coproporphyrinogen  (cytoplasm)

8. Coproporphyrinogen III oxidase (HEM13), EC 1.3.3.3
   oxygen + coproporphyrinogen => 2 CO2 + protoporphyrinogen  (cytoplasm)

9. Uroporphyrinogen-III C-methyltransferase (MET1), EC 2.1.1.107
   S-adenosyl-L-methionine + uroporphyrinogen III => S-adenosyl-L-homocysteine + dihydrosirohydrochlorin  (cytoplasm)